mcadre_results (LewisLabUCSD/iCHO3K): Thiamine Metabolism
Organism: Homo sapiens
5 reactions and 2 genes.

1. thiamin pyrophosphatase (TDP), EC 3.6.1, 3.6.1.-, 3.6.1.15
   H2O + Thiamine diphosphate => H+ + Phosphate + Thiamin monophosphate  (cytosol)

2. thiamin phosphatase (THMP), EC 3.1.3.2
   H2O + Thiamin monophosphate => Phosphate + Thiamin  (cytosol)

3. thiamine diphosphokinase (TMDPK), EC 2.7.6.2
   ATP + Thiamin => AMP + H+ + Thiamine diphosphate  (cytosol)
   Genes: TPK1

4. thiamine-diphosphate kinase (TMDPPK), EC 2.7.4.15, 2.7.6.2
   ATP + Thiamine diphosphate => ADP + Thiamin triphosphate  (cytosol)

5. thiamine-triphosphatase (THMTP), EC 3.6.1.28
   H2O + Thiamin triphosphate => H+ + Phosphate + Thiamine diphosphate  (cytosol)
   Genes: THTPA

Genes: THTPA, TPK1